Phenylalanine metabolism in Staphylococcus aureus subsp aureus JH9
Subsystem of AGORA2 Staphylococcus aureus subsp aureus JH9, a genome-scale metabolic model of Staphylococcus aureus subsp aureus JH9, version 2.01. It holds 11 reactions and 12 genes.

1. 3-deoxy-D-arabino-heptulosonate 7-phosphate synthetase (DDPA), EC 4.1.2.15
   D-Erythrose 4-phosphate + H2O + Phosphoenolpyruvate → 2-Dehydro-3-deoxy-D-arabino-heptonate 7-phosphate + phosphate  (cytosol)
   Genes: unknown genes and SAURJH9_RS09560

2. 3-dehydroquinate synthase (DHQS), EC 4.2.3.4
   2-Dehydro-3-deoxy-D-arabino-heptonate 7-phosphate → 3-Dehydroquinate + phosphate  (cytosol)
   Genes: SAURJH9_RS08115

3. 3-dehydroquinate dehydratase, irreversible (DHQTi), EC 4.2.1.10
   3-Dehydroquinate → 3-Dehydroshikimate + H2O  (cytosol)
   Genes: SAURJH9_RS04440

4. shikimate dehydrogenase (SHK3Dr), EC 1.1.1.25
   3-Dehydroshikimate + H+ + NADPH ⇌ NADP+ + Shikimate  (cytosol)
   Genes: SAURJH9_RS08805

5. shikimate kinase (SHKK), EC 2.7.1.71
   ATP + Shikimate → ADP + H+ + Shikimate 5-phosphate  (cytosol)
   Genes: 359786.13.1687_1.peg

6. 3-phosphoshikimate 1-carboxyvinyltransferase (PSCVT), EC 2.5.1.19
   Phosphoenolpyruvate + Shikimate 5-phosphate ⇌ 5-O-(1-Carboxyvinyl)-3-phosphoshikimate + phosphate  (cytosol)
   Genes: 359786.13.1611_6.peg

7. chorismate synthase (CHORS), EC 4.2.3.5
   5-O-(1-Carboxyvinyl)-3-phosphoshikimate → chorismate + phosphate  (cytosol)
   Genes: 359786.13.1613.peg

8. chorismate mutase (CHORM), EC 5.4.99.5
   chorismate → Prephenate  (cytosol)
   Genes: 359786.13.1895_10.peg

9. L-arogenate:2-oxoglutarate aminotransferase (LARGNAT), EC 2.6.1.57
   L-Arogenate + Oxaloacetate ⇌ L-aspartate + Prephenate  (cytosol)
   Genes: 359786.13.134_21.peg or 359786.13.2107_21.peg or 359786.13.802_17.peg

10. prephenate dehydratase (PPNDH), EC 4.2.1.51
   H+ + Prephenate → CO2 + H2O + keto-phenylpyruvate  (cytosol)
   Genes: 359786.13.2085_13.peg

11. Phenylalanine Transaminase (PHETA1), EC 2.6.1.1, 2.6.1.42, 2.6.1.5, 2.6.1.57, 2.6.1.58, 2.6.1.9
   2-Oxoglutarate + L-phenylalanine ⇌ L-glutamate + keto-phenylpyruvate  (cytosol)
   Genes: 359786.13.134_21.peg or 359786.13.2107_21.peg or 359786.13.802_17.peg